Microbial metabolism in diverse environments - Erysipelothrix larvae
KEGG pathway erl01120
Organism: Erysipelothrix larvae (Prokaryotes > Bacteria > other Bacillota > Erysipelothrix)
Derived from the reference map by orthology, which does not show that the pathway is active here.
Class: Pathway map

Pentose phosphate pathway, oxidative phase, glucose-6P => ribulose-5P (module M00006, complete in this genome):
(1) beta-D-Glucose 6-phosphate <=> D-Glucono-1,5-lactone 6-phosphate. beta-D-Glucose 6-phosphate + NADP+ <=> D-Glucono-1,5-lactone 6-phosphate + NADPH + H+ (R02736, EC 1.1.1.363, 1.1.1.49). Catalysed by glucose-6-phosphate 1-dehydrogenase: AOC36_03435. Alternatively: beta-D-Glucose 6-phosphate + NAD+ <=> D-Glucono-1,5-lactone 6-phosphate + NADH + H+ (R10907, EC 1.1.1.363). Catalysed by glucose-6-phosphate 1-dehydrogenase: AOC36_03435.
(2) D-Glucono-1,5-lactone 6-phosphate <=> 6-Phospho-D-gluconate. D-Glucono-1,5-lactone 6-phosphate + H2O <=> 6-Phospho-D-gluconate (R02035, EC 3.1.1.31). Catalysed by 6-phosphogluconolactonase: AOC36_09995.
(3) 6-Phospho-D-gluconate <=> D-Ribulose 5-phosphate. 6-Phospho-D-gluconate + NADP+ <=> D-Ribulose 5-phosphate + CO2 + NADPH + H+ (R01528, EC 1.1.1.44). Catalysed by 6-phosphogluconate dehydrogenase: AOC36_03440. Alternatively: 6-Phospho-D-gluconate + NAD+ <=> D-Ribulose 5-phosphate + CO2 + NADH + H+ (R10221, EC 1.1.1.343). Catalysed by 6-phosphogluconate dehydrogenase: AOC36_03440.

Phosphate acetyltransferase-acetate kinase pathway, acetyl-CoA => acetate (module M00579, complete in this genome):
(1) Acetyl-CoA <=> Acetyl phosphate. Acetyl-CoA + Orthophosphate <=> CoA + Acetyl phosphate (R00230, EC 2.3.1.8). Catalysed by phosphate acetyltransferase: eutD (AOC36_09725).
(2) Acetyl phosphate <=> Acetate. ATP + Acetate <=> ADP + Acetyl phosphate (R00315, EC 2.7.2.1). Catalysed by acetate kinase: AOC36_02435, AOC36_04715.

Pentose phosphate pathway (Pentose phosphate cycle) (module M00004, partly present):
(1) beta-D-Glucose 6-phosphate <=> D-Glucono-1,5-lactone 6-phosphate. Reaction R02736 (AOC36_03435), as in step 1 of module M00006. Alternatively: Reaction R10907 (AOC36_03435), as in step 1 of module M00006.
(2) D-Glucono-1,5-lactone 6-phosphate <=> 6-Phospho-D-gluconate. Reaction R02035 (AOC36_09995), as in step 2 of module M00006.
(3) 6-Phospho-D-gluconate <=> D-Ribulose 5-phosphate. Reaction R01528 (AOC36_03440), as in step 3 of module M00006. Alternatively: Reaction R10221 (AOC36_03440), as in step 3 of module M00006.
(4) D-Ribulose 5-phosphate <=> D-Xylulose 5-phosphate (R01529, EC 5.1.3.1). Catalysed by ribulose-phosphate 3-epimerase: AOC36_05405.
(5) From the product of step 3: D-Ribulose 5-phosphate <=> D-Ribose 5-phosphate. D-Ribose 5-phosphate <=> D-Ribulose 5-phosphate (R01056, EC 5.3.1.6). Catalysed by ribose 5-phosphate isomerase A: AOC36_11320.
(6) D-Ribose 5-phosphate + D-Xylulose 5-phosphate <=> Sedoheptulose 7-phosphate + D-Glyceraldehyde 3-phosphate. Sedoheptulose 7-phosphate + D-Glyceraldehyde 3-phosphate <=> D-Ribose 5-phosphate + D-Xylulose 5-phosphate (R01641, EC 2.2.1.1). Catalysed by transketolase: AOC36_08270, AOC36_08275, AOC36_10875.
(7) Sedoheptulose 7-phosphate + D-Glyceraldehyde 3-phosphate <=> D-Erythrose 4-phosphate + D-Fructose 6-phosphate. Reaction R08575. No gene is listed for this step.
(8) D-Erythrose 4-phosphate + D-Xylulose 5-phosphate <=> D-Fructose 6-phosphate + D-Glyceraldehyde 3-phosphate. D-Fructose 6-phosphate + D-Glyceraldehyde 3-phosphate <=> D-Erythrose 4-phosphate + D-Xylulose 5-phosphate (R01067, EC 2.2.1.1). Catalysed by transketolase: AOC36_08270, AOC36_08275, AOC36_10875.
(9) D-Fructose 6-phosphate <=> alpha-D-Glucose 6-phosphate. alpha-D-Glucose 6-phosphate <=> D-Fructose 6-phosphate (R13199, EC 5.3.1.9). Catalysed by glucose-6-phosphate isomerase: AOC36_01780.
(10) alpha-D-Glucose 6-phosphate <=> beta-D-Glucose 6-phosphate (R02739, EC 5.3.1.9). Catalysed by glucose-6-phosphate isomerase: AOC36_01780.

Reductive pentose phosphate cycle (Calvin cycle) (module M00165, partly present):
(1) CO2 + D-Ribulose 1,5-bisphosphate <=> 3-Phospho-D-glycerate. Reaction R00024. No gene is listed for this step.
(2) 3-Phospho-D-glycerate <=> 3-Phospho-D-glyceroyl phosphate. ATP + 3-Phospho-D-glycerate <=> ADP + 3-Phospho-D-glyceroyl phosphate (R01512, EC 2.7.2.3). Catalysed by phosphoglycerate kinase: AOC36_07880.
(3) 3-Phospho-D-glyceroyl phosphate <=> D-Glyceraldehyde 3-phosphate. D-Glyceraldehyde 3-phosphate + Orthophosphate + NAD+ <=> 3-Phospho-D-glyceroyl phosphate + NADH + H+ (R01061, EC 1.2.1.12). Catalysed by glyceraldehyde 3-phosphate dehydrogenase (phosphorylating): AOC36_00640.
(4) D-Glyceraldehyde 3-phosphate <=> Glycerone phosphate (R01015, EC 5.3.1.1). Catalysed by triosephosphate isomerase (TIM): AOC36_07875.
(5) D-Glyceraldehyde 3-phosphate + Glycerone phosphate <=> D-Fructose 1,6-bisphosphate. D-Fructose 1,6-bisphosphate <=> Glycerone phosphate + D-Glyceraldehyde 3-phosphate (R01068, EC 4.1.2.13). Catalysed by fructose-bisphosphate aldolase, class I: AOC36_05120; fructose-bisphosphate aldolase, class II: AOC36_08290, AOC36_11235.
(6) D-Fructose 1,6-bisphosphate <=> D-Fructose 6-phosphate. Reaction R00762. No gene is listed for this step.
(7) D-Fructose 6-phosphate + D-Glyceraldehyde 3-phosphate <=> D-Erythrose 4-phosphate + D-Xylulose 5-phosphate. Reaction R01067 (AOC36_08270, AOC36_08275, AOC36_10875), as in step 8 of module M00004.
(8) D-Erythrose 4-phosphate + Glycerone phosphate <=> Sedoheptulose 1,7-bisphosphate. Sedoheptulose 1,7-bisphosphate <=> Glycerone phosphate + D-Erythrose 4-phosphate (R01829, EC 4.1.2.13). Catalysed by fructose-bisphosphate aldolase, class I: AOC36_05120; fructose-bisphosphate aldolase, class II: AOC36_08290, AOC36_11235.
(9) From the product of step 7: D-Erythrose 4-phosphate + D-Fructose 6-phosphate <=> Sedoheptulose 7-phosphate + D-Glyceraldehyde 3-phosphate. Reaction R08575. No gene is listed for this step.
(10) From the product of step 8: Sedoheptulose 1,7-bisphosphate <=> Sedoheptulose 7-phosphate. Reaction R01845. No gene is listed for this step.
(11) Sedoheptulose 7-phosphate + D-Glyceraldehyde 3-phosphate <=> D-Ribose 5-phosphate + D-Xylulose 5-phosphate. Reaction R01641 (AOC36_08270, AOC36_08275, AOC36_10875), as in step 6 of module M00004.
(12) D-Ribose 5-phosphate <=> D-Ribulose 5-phosphate. Reaction R01056 (AOC36_11320), as in step 5 of module M00004.
(13) From the product of step 11: D-Xylulose 5-phosphate <=> D-Ribulose 5-phosphate. Reaction R01529 (AOC36_05405), as in step 4 of module M00004.
(14) D-Ribulose 5-phosphate <=> D-Ribulose 1,5-bisphosphate. Reaction R01523. No gene is listed for this step.

Ascorbate degradation, ascorbate => D-xylulose-5P (module M00550, partly present):
(1) Ascorbate <=> L-Ascorbate 6-phosphate. Protein N(pi)-phospho-L-histidine + Ascorbate <=> Protein histidine + L-Ascorbate 6-phosphate (R07671, EC 2.7.1.194). Catalysed by ascorbate PTS system EIIA or EIIAB component: AOC36_10300; ascorbate PTS system EIIB component: AOC36_01495, AOC36_08175, AOC36_10295; ascorbate PTS system EIIC component: AOC36_01490, AOC36_08170, AOC36_10290.
(2) L-Ascorbate 6-phosphate <=> 3-Dehydro-L-gulonate 6-phosphate. L-Ascorbate 6-phosphate + H2O <=> 3-Dehydro-L-gulonate 6-phosphate (R07677, EC 3.1.1.-). Catalysed by L-ascorbate 6-phosphate lactonase: AOC36_01480.
(3) 3-Dehydro-L-gulonate 6-phosphate <=> L-Xylulose 5-phosphate. Reaction R07125. No gene is listed for this step.
(4) L-Xylulose 5-phosphate <=> L-Ribulose 5-phosphate. L-Ribulose 5-phosphate <=> L-Xylulose 5-phosphate (R03244, EC 5.1.3.22). Catalysed by L-ribulose-5-phosphate 3-epimerase: AOC36_01505.
(5) L-Ribulose 5-phosphate <=> D-Xylulose 5-phosphate (R05850, EC 5.1.3.4). Catalysed by L-ribulose-5-phosphate 4-epimerase: araD (AOC36_01500), araD (AOC36_11200).

Further reactions:
Acetyl-CoA <=> Malonyl-CoA. ATP + Acetyl-CoA + HCO3- <=> ADP + Orthophosphate + Malonyl-CoA (R00742, EC 6.4.1.2). Catalysed by acetyl-CoA carboxylase, biotin carboxylase subunit: AOC36_10540; acetyl-CoA carboxylase carboxyl transferase subunit alpha: AOC36_10530; acetyl-CoA carboxylase carboxyl transferase subunit beta: AOC36_10535; acetyl-CoA carboxylase biotin carboxyl carrier protein: AOC36_10545.
Propenoyl-CoA <=> Propanoyl-CoA. Propanoyl-CoA + NADP+ <=> Propenoyl-CoA + NADPH + H+ (R00919, EC 1.3.1.-). Catalysed by acrylyl-CoA reductase (NADPH): AOC36_02665.
Fumarate <=> (S)-Malate. (S)-Malate <=> Fumarate + H2O (R01082, EC 4.2.1.2). Catalysed by fumarate hydratase, class II: AOC36_08125.
Acetoacetyl-CoA <=> Acetyl-CoA. 2 Acetyl-CoA <=> CoA + Acetoacetyl-CoA (R00238, EC 2.3.1.9). Catalysed by acetyl-CoA C-acetyltransferase: AOC36_02430.
Catechol <=> 2-Hydroxymuconate semialdehyde. Catechol + Oxygen <=> 2-Hydroxymuconate semialdehyde (R00816, EC 1.13.11.2). Catalysed by catechol 2,3-dioxygenase: AOC36_07120.
Acetaldehyde <=> Acetyl-CoA. Acetaldehyde + CoA + NAD+ <=> Acetyl-CoA + NADH + H+ (R00228, EC 1.2.1.10). Catalysed by acetaldehyde dehydrogenase / alcohol dehydrogenase: AOC36_07990.
4-Methylcatechol <=> 2-Hydroxy-5-methyl-cis,cis-muconic semialdehyde. 4-Methylcatechol + Oxygen <=> 2-Hydroxy-5-methyl-cis,cis-muconic semialdehyde (R05295, EC 1.13.11.2). Catalysed by catechol 2,3-dioxygenase: AOC36_07120.
Pyruvate <=> Phosphoenolpyruvate. ATP + Pyruvate + Orthophosphate <=> AMP + Phosphoenolpyruvate + Diphosphate (R00206, EC 2.7.9.1). Catalysed by pyruvate, orthophosphate dikinase: AOC36_03035.
5-Oxopentanoate <=> Glutarate. 5-Oxopentanoate + NAD+ + H2O <=> Glutarate + NADH + H+ (R02401, EC 1.2.1.20). Catalysed by succinate-semialdehyde dehydrogenase / glutarate-semialdehyde dehydrogenase: AOC36_08280.
Glycine <=> L-Serine. 5,10-Methylenetetrahydrofolate + Glycine + H2O <=> Tetrahydrofolate + L-Serine (R00945, EC 2.1.2.1). Catalysed by glycine hydroxymethyltransferase: glyA (AOC36_11035).
D-Glycerate <=> 2-Phospho-D-glycerate. D-Glycerate + ATP <=> 2-Phospho-D-glycerate + ADP (R08572, EC 2.7.1.165). Catalysed by glycerate 2-kinase: AOC36_01980.
2-Phospho-D-glycerate <=> Phosphoenolpyruvate. 2-Phospho-D-glycerate <=> Phosphoenolpyruvate + H2O (R00658, EC 4.2.1.11). Catalysed by enolase 1/2/3: eno (AOC36_07870).
4-Methylbenzyl alcohol <=> p-Tolualdehyde. 4-Methylbenzyl alcohol + NAD+ <=> p-Tolualdehyde + NADH + H+ (R05282, EC 1.1.1.90). Catalysed by aryl-alcohol dehydrogenase: AOC36_01805, AOC36_06550.
2-Methylbenzyl alcohol <=> 2-Methylbenzaldehyde. 2-Methylbenzyl alcohol + NAD+ <=> 2-Methylbenzaldehyde + NADH + H+ (R05348, EC 1.1.1.90). Catalysed by aryl-alcohol dehydrogenase: AOC36_01805, AOC36_06550.
3-Methylbenzyl alcohol <=> 3-Methylbenzaldehyde. 3-Methylbenzyl alcohol + NAD+ <=> 3-Methylbenzaldehyde + NADH + H+ (R05347, EC 1.1.1.90). Catalysed by aryl-alcohol dehydrogenase: AOC36_01805, AOC36_06550.
Formate + Tetrahydrofolate <=> 10-Formyltetrahydrofolate. Tetrahydrofolate + Formate + ATP <=> ADP + Orthophosphate + 10-Formyltetrahydrofolate (R00943, EC 6.3.4.3). Catalysed by formate--tetrahydrofolate ligase: AOC36_10135, AOC36_11490.
10-Formyltetrahydrofolate <=> 5,10-Methenyltetrahydrofolate. 5,10-Methenyltetrahydrofolate + H2O <=> 10-Formyltetrahydrofolate + H+ (R01655, EC 3.5.4.9). Catalysed by methylenetetrahydrofolate dehydrogenase (NADP+) / methenyltetrahydrofolate cyclohydrolase: AOC36_00140.
5,10-Methenyltetrahydrofolate <=> 5,10-Methylenetetrahydrofolate. 5,10-Methylenetetrahydrofolate + NADP+ <=> 5,10-Methenyltetrahydrofolate + NADPH (R01220, EC 1.5.1.5). Catalysed by methylenetetrahydrofolate dehydrogenase (NADP+) / methenyltetrahydrofolate cyclohydrolase: AOC36_00140.
L-Aspartate <=> 4-Phospho-L-aspartate. ATP + L-Aspartate <=> ADP + 4-Phospho-L-aspartate (R00480, EC 2.7.2.4). Catalysed by aspartate kinase: AOC36_04480.
4-Phospho-L-aspartate <=> L-Aspartate 4-semialdehyde. L-Aspartate 4-semialdehyde + Orthophosphate + NADP+ <=> 4-Phospho-L-aspartate + NADPH + H+ (R02291, EC 1.2.1.11). Catalysed by aspartate-semialdehyde dehydrogenase: AOC36_04485.
2-Dehydro-3-deoxy-D-gluconate <=> 2-Dehydro-3-deoxy-6-phospho-D-gluconate. ATP + 2-Dehydro-3-deoxy-D-gluconate <=> ADP + 2-Dehydro-3-deoxy-6-phospho-D-gluconate (R01541, EC 2.7.1.45). Catalysed by 2-dehydro-3-deoxygluconokinase: AOC36_11540.
D-Fructose 6-phosphate <=> D-Fructose 1,6-bisphosphate. ATP + D-Fructose 6-phosphate <=> ADP + D-Fructose 1,6-bisphosphate (R00756, EC 2.7.1.11). Catalysed by 6-phosphofructokinase 1: AOC36_05315; ATP-dependent phosphofructokinase / diphosphate-dependent phosphofructokinase: AOC36_04045.
Oxaloacetate <=> Phosphoenolpyruvate. ATP + Oxaloacetate <=> ADP + Phosphoenolpyruvate + CO2 (R00341, EC 4.1.1.49). Catalysed by phosphoenolpyruvate carboxykinase (ATP): AOC36_09155.
Benzyl alcohol <=> Benzaldehyde. Benzyl alcohol + NAD+ <=> Benzaldehyde + NADH + H+ (R01763, EC 1.1.1.90). Catalysed by aryl-alcohol dehydrogenase: AOC36_01805, AOC36_06550.
Ethylene glycol <=> Glycolaldehyde. Ethylene glycol + NAD+ <=> Glycolaldehyde + NADH + H+ (R01781, EC 1.1.1.77). Catalysed by lactaldehyde reductase: AOC36_11120.
Pyruvate <=> Phosphoenolpyruvate. ATP + Pyruvate <=> ADP + Phosphoenolpyruvate (R00200, EC 2.7.1.40). Catalysed by pyruvate kinase: AOC36_05310.
Pyruvate <=> Acetyl-CoA. Pyruvate + CoA + NAD+ <=> Acetyl-CoA + CO2 + NADH + H+ (R00209, EC 1.2.1.104). Catalysed by pyruvate dehydrogenase E1 component subunit alpha: AOC36_03635, AOC36_03885; pyruvate dehydrogenase E1 component subunit beta: AOC36_03640, AOC36_03890; dihydrolipoyl dehydrogenase: AOC36_03650, AOC36_03900; pyruvate dehydrogenase E2 component (dihydrolipoyllysine-residue acetyltransferase): AOC36_03645, AOC36_03895.
Pyruvate <=> Acetyl-CoA. Acetyl-CoA + Formate <=> CoA + Pyruvate (R00212, EC 2.3.1.54). Catalysed by formate C-acetyltransferase: AOC36_11220.
Succinate semialdehyde <=> Succinate. Succinate semialdehyde + NAD+ + H2O <=> Succinate + NADH + H+ (R00713, EC 1.2.1.16). Catalysed by succinate-semialdehyde dehydrogenase / glutarate-semialdehyde dehydrogenase: AOC36_08280.
Succinate semialdehyde <=> Succinate. Succinate semialdehyde + NADP+ + H2O <=> Succinate + NADPH + H+ (R00714, EC 1.2.1.16, 1.2.1.79). Catalysed by succinate-semialdehyde dehydrogenase / glutarate-semialdehyde dehydrogenase: AOC36_08280.
2-Oxoglutarate <=> Succinyl-CoA. 2-Oxoglutarate + CoA + NAD+ <=> Succinyl-CoA + CO2 + NADH + H+ (R08549, EC 1.2.1.105). Catalysed by dihydrolipoyl dehydrogenase: AOC36_03650, AOC36_03900.
D-Fructose 6-phosphate <=> D-Fructose 1,6-bisphosphate. Diphosphate + D-Fructose 6-phosphate <=> Orthophosphate + D-Fructose 1,6-bisphosphate (R00764, EC 2.7.1.90). Catalysed by ATP-dependent phosphofructokinase / diphosphate-dependent phosphofructokinase: AOC36_04045.
D-Ribose 5-phosphate <=> 5-Phospho-alpha-D-ribose 1-diphosphate. ATP + D-Ribose 5-phosphate <=> AMP + 5-Phospho-alpha-D-ribose 1-diphosphate (R01049, EC 2.7.6.1). Catalysed by ribose-phosphate pyrophosphokinase: AOC36_00210.
Glutaconyl-1-CoA <=> Crotonoyl-CoA. Glutaconyl-1-CoA <=> Crotonoyl-CoA + CO2 (R03028, EC 1.3.8.6, 7.2.4.5). Catalysed by carboxybiotin decarboxylase: AOC36_09185; glutaconyl-CoA/methylmalonyl-CoA decarboxylase subunit gamma: AOC36_09180.
L-Serine <=> O-Acetyl-L-serine. L-Serine + Acetyl-CoA <=> O-Acetyl-L-serine + CoA (R00586, EC 2.3.1.30). Catalysed by serine O-acetyltransferase: AOC36_09840.
Hydrogen sulfide + O-Acetyl-L-serine <=> Acetate + L-Cysteine. O-Acetyl-L-serine + Hydrogen sulfide <=> L-Cysteine + Acetate (R00897, EC 2.5.1.47). Catalysed by cysteine synthase: AOC36_06040.
L-Serine <=> 5,10-Methylenetetrahydromethanopterin. L-Serine + 5,6,7,8-Tetrahydromethanopterin <=> 5,10-Methylenetetrahydromethanopterin + Glycine + H2O (R09099, EC 2.1.2.1). Catalysed by glycine hydroxymethyltransferase: glyA.
2-Phospho-D-glycerate <=> 3-Phospho-D-glycerate (R01518, EC 5.4.2.11, 5.4.2.12). Catalysed by 2,3-bisphosphoglycerate-dependent phosphoglycerate mutase: gpmA (AOC36_03445); 2,3-bisphosphoglycerate-independent phosphoglycerate mutase: AOC36_04235.
alpha-D-Glucose 6-phosphate <=> beta-D-Fructose 6-phosphate (R02740, EC 5.3.1.9). Catalysed by glucose-6-phosphate isomerase: AOC36_01780.
2,3-Dihydroxytoluene <=> 2-Hydroxy-6-keto-2,4-heptadienoate. 2,3-Dihydroxytoluene + Oxygen <=> 2-Hydroxy-6-keto-2,4-heptadienoate (R04089, EC 1.13.11.2). Catalysed by catechol 2,3-dioxygenase: AOC36_07120.
D-Gluconic acid <=> 6-Phospho-D-gluconate. ATP + D-Gluconic acid <=> ADP + 6-Phospho-D-gluconate (R01737, EC 2.7.1.12). Catalysed by gluconokinase: AOC36_02400.
L-Aspartate 4-semialdehyde <=> (2S,4S)-4-Hydroxy-2,3,4,5-tetrahydrodipicolinate. L-Aspartate 4-semialdehyde + Pyruvate <=> (2S,4S)-4-Hydroxy-2,3,4,5-tetrahydrodipicolinate + H2O (R10147, EC 4.3.3.7). Catalysed by 4-hydroxy-tetrahydrodipicolinate synthase: AOC36_10275.
Ammonia <=> L-Glutamine. ATP + L-Glutamate + Ammonia <=> ADP + Orthophosphate + L-Glutamine (R00253, EC 6.3.1.2). Catalysed by glutamine synthetase: AOC36_01765.
Acrylic acid <=> Acrylamide. Acrylic acid + Ammonia <=> Acrylamide + H2O (R05551, EC 3.5.1.4). Catalysed by amidase: AOC36_09115.
3'-Phosphoadenylyl sulfate <=> Adenylyl sulfate. 3'-Phosphoadenylyl sulfate + H2O <=> Adenylyl sulfate + Orthophosphate (R00508, EC 3.1.3.7). Catalysed by bifunctional oligoribonuclease and PAP phosphatase NrnA: AOC36_04720.
UDP-glucose <=> UDP-glucuronate. UDP-glucose + H2O + 2 NAD+ <=> UDP-glucuronate + 2 NADH + 2 H+ (R00286, EC 1.1.1.22). Catalysed by UDPglucose 6-dehydrogenase: AOC36_08405.
Ethanol <=> Acetaldehyde. Ethanol + NAD+ <=> Acetaldehyde + NADH + H+ (R00754, EC 1.1.1.1). Catalysed by acetaldehyde dehydrogenase / alcohol dehydrogenase: AOC36_07990.
D-Fructose 1-phosphate <=> Glycerone phosphate. D-Fructose 1-phosphate <=> Glycerone phosphate + D-Glyceraldehyde (R02568, EC 4.1.2.13). Catalysed by fructose-bisphosphate aldolase, class I: AOC36_05120; fructose-bisphosphate aldolase, class II: AOC36_08290, AOC36_11235.
alpha-D-Glucose <=> beta-D-Glucose (R01602, EC 5.1.3.3). Catalysed by aldose 1-epimerase: AOC36_02625.
beta-D-Glucose <=> beta-D-Glucose 6-phosphate. ATP + beta-D-Glucose <=> ADP + beta-D-Glucose 6-phosphate (R01600, EC 2.7.1.2). Catalysed by glucokinase: AOC36_05305.
alpha-D-Glucose <=> alpha-D-Glucose 6-phosphate. ATP + alpha-D-Glucose <=> ADP + alpha-D-Glucose 6-phosphate (R01786, EC 2.7.1.2). Catalysed by glucokinase: AOC36_05305.
D-Glucose 1-phosphate <=> alpha-D-Glucose 6-phosphate (R00959, EC 5.4.2.2). Catalysed by phosphoglucomutase: AOC36_10880.
Butanal <=> Butanoyl-CoA. Butanal + CoA + NAD+ <=> Butanoyl-CoA + NADH + H+ (R01172, EC 1.2.1.10). Catalysed by acetaldehyde dehydrogenase / alcohol dehydrogenase: AOC36_07990.
Butanoyl-CoA <=> Crotonoyl-CoA. Butanoyl-CoA + NAD+ <=> Crotonoyl-CoA + NADH + H+ (R01171, EC 1.3.1.44). Catalysed by enoyl-[acyl-carrier protein] reductase / trans-2-enoyl-CoA reductase (NAD+): AOC36_10550.
Benzoyl phosphate <=> Benzoate. Benzoyl phosphate + H2O <=> Benzoate + Orthophosphate (R01421, EC 3.6.1.7). Catalysed by acylphosphatase: AOC36_11270.
L-Homoserine <=> O-Phospho-L-homoserine. ATP + L-Homoserine <=> ADP + O-Phospho-L-homoserine (R01771, EC 2.7.1.39). Catalysed by homoserine kinase: AOC36_04460.
O-Phospho-L-homoserine <=> L-Threonine. O-Phospho-L-homoserine + H2O <=> L-Threonine + Orthophosphate (R01466, EC 4.2.3.1). Catalysed by threonine synthase: AOC36_04465.
L-Homoserine <=> L-Aspartate 4-semialdehyde. L-Homoserine + NAD+ <=> L-Aspartate 4-semialdehyde + NADH + H+ (R01773, EC 1.1.1.3). Catalysed by homoserine dehydrogenase: AOC36_04475.
L-Homoserine <=> L-Aspartate 4-semialdehyde. L-Homoserine + NADP+ <=> L-Aspartate 4-semialdehyde + NADPH + H+ (R01775, EC 1.1.1.3). Catalysed by homoserine dehydrogenase: AOC36_04475.
L-Rhamnose <=> L-Rhamnulose (R02437, EC 5.3.1.14). Catalysed by L-rhamnose isomerase: AOC36_11130.
L-Rhamnulose <=> L-Rhamnulose 1-phosphate. ATP + L-Rhamnulose <=> ADP + L-Rhamnulose 1-phosphate (R03014, EC 2.7.1.5). Catalysed by rhamnulokinase: AOC36_11135.
L-Rhamnulose 1-phosphate <=> (S)-Lactaldehyde + Glycerone phosphate. L-Rhamnulose 1-phosphate <=> Glycerone phosphate + (S)-Lactaldehyde (R02263, EC 4.1.2.19). Catalysed by rhamnulose-1-phosphate aldolase: AOC36_11125.
(S)-Lactate <=> Pyruvate. (S)-Lactate + NAD+ <=> Pyruvate + NADH + H+ (R00703, EC 1.1.1.27). Catalysed by L-lactate dehydrogenase: AOC36_01705.
N-Succinyl-LL-2,6-diaminoheptanedioate <=> LL-2,6-Diaminoheptanedioate. N-Succinyl-LL-2,6-diaminoheptanedioate + H2O <=> Succinate + LL-2,6-Diaminoheptanedioate (R02734, EC 3.5.1.18). Catalysed by succinyl-diaminopimelate desuccinylase: AOC36_06365, AOC36_07010.
D-Fructose <=> D-Fructose 1-phosphate. Protein N(pi)-phospho-L-histidine + D-Fructose <=> Protein histidine + D-Fructose 1-phosphate (R03232, EC 2.7.1.202). Catalysed by fructose PTS system EIIA component: AOC36_08305; fructose PTS system EIIB component: AOC36_08300; fructose PTS system EIIBC or EIIC component: AOC36_01890, AOC36_08295.
3-Sulfocatechol <=> 2-Hydroxymuconate. 3-Sulfocatechol + Oxygen + H2O <=> 2-Hydroxymuconate + Sulfite (R07795, EC 1.13.11.2). Catalysed by catechol 2,3-dioxygenase: AOC36_07120.
trans-3-Chloro-2-propene-1-ol <=> trans-3-Chloroallyl aldehyde. trans-3-Chloro-2-propene-1-ol + NAD+ <=> trans-3-Chloroallyl aldehyde + NADH + H+ (R05233, EC 1.1.1.1). Catalysed by acetaldehyde dehydrogenase / alcohol dehydrogenase: AOC36_07990.
cis-3-Chloro-2-propene-1-ol <=> cis-3-Chloroallyl aldehyde. cis-3-Chloro-2-propene-1-ol + NAD+ <=> cis-3-Chloroallyl aldehyde + NADH + H+ (R05234, EC 1.1.1.1). Catalysed by acetaldehyde dehydrogenase / alcohol dehydrogenase: AOC36_07990.
3-Vinylcatechol <=> 2-Hydroxy-6-oxoocta-2,4,7-trienoate. 3-Vinylcatechol + Oxygen <=> 2-Hydroxy-6-oxoocta-2,4,7-trienoate (R05404, EC 1.13.11.2). Catalysed by catechol 2,3-dioxygenase: AOC36_07120.
4-Chlorocatechol <=> 5-Chloro-2-hydroxymuconic semialdehyde. 4-Chlorocatechol + Oxygen <=> 5-Chloro-2-hydroxymuconic semialdehyde (R05406, EC 1.13.11.2). Catalysed by catechol 2,3-dioxygenase: AOC36_07120.
1-Hydroxymethylnaphthalene <=> 1-Naphthaldehyde. 1-Hydroxymethylnaphthalene + NAD+ <=> 1-Naphthaldehyde + NADH + H+ (R06917, EC 1.1.1.1). Catalysed by acetaldehyde dehydrogenase / alcohol dehydrogenase: AOC36_07990.
(2-Naphthyl)methanol <=> 2-Naphthaldehyde. (2-Naphthyl)methanol + NAD+ <=> 2-Naphthaldehyde + NADH + H+ (R06927, EC 1.1.1.1). Catalysed by acetaldehyde dehydrogenase / alcohol dehydrogenase: AOC36_07990.
2-Phenylacetamide <=> Phenylacetic acid. 2-Phenylacetamide + H2O <=> Phenylacetic acid + Ammonia (R02540, EC 3.5.1.4). Catalysed by amidase: AOC36_09115.
Benzamide <=> Benzoate. Benzamide + H2O <=> Benzoate + Ammonia (R05590, EC 3.5.1.4). Catalysed by amidase: AOC36_09115.
scyllo-Inositol <=> 2,4,6/3,5-Pentahydroxycyclohexanone. scyllo-Inositol + NADP+ <=> 2,4,6/3,5-Pentahydroxycyclohexanone + NADPH + H+ (R09954, EC 1.1.1.-). Catalysed by scyllo-inositol 2-dehydrogenase (NADP+): AOC36_11350.
Methanesulfonic acid <=> Sulfite. Methanesulfonic acid + Reduced FMN + Oxygen <=> FMN + Sulfite + H2O + Formaldehyde (R10206, EC 1.14.14.34, 1.14.14.5). Catalysed by FMN reductase: AOC36_01600.

Modules complete in this genome:
Pentose phosphate pathway, oxidative phase, glucose-6P => ribulose-5P (M00006)
Phosphate acetyltransferase-acetate kinase pathway, acetyl-CoA => acetate (M00579)
